Sulfur metabolism in Escherichia coli P0304777 3
Subsystem of AGORA2 Escherichia coli P0304777 3, a genome-scale metabolic model of Escherichia coli P0304777 3, version 2.01. It holds 8 reactions and 10 genes.

1. Adenosine phosphosulfate reductase (Menaquinol) (APSRmq), EC 1.8.4.8
   Menaquinol 8 + Phosphoadenosine phosphosulfate -> 2 H+ + Menaquinone 8 + adenosine 3,5-bismonophosphate(4-) + Sulfite  (cytosol)
   Genes: 1116165.3.3295_12.peg

2. sulfite reductase (NADPH2) (SULRi), EC 1.8.1.2
   5 H+ + 3 NADPH + Sulfite -> 3 H2O + Hydrogen sulfide + 3 NADP+  (cytosol)
   Genes: 1116165.3.3296_14.peg or 1116165.3.3297_15.peg

3. Thiosulfate Sulfurtransferase (THSFST), EC 2.8.1.1
   hydrogen cyanide + thiosulfate(2-) <-> H+ + Sulfite + thiocyanate  (cytosol)
   Genes: ECP03047773_RS05285

4. Sulfate adenyltransferase (SADT2), EC 2.7.7.4
   ATP + GTP + H2O + sulfate -> 5-adenylyl sulfate(2-) + GDP + phosphate + Diphosphate  (cytosol)
   Genes: ECP03047773_RS08450 and ECP03047773_RS08445

5. Taurine dioxygenase (TAUDO), EC 1.14.11.17
   2-Oxoglutarate + O2 + Taurine -> Aminoacetaldehyde + CO2 + H+ + Sulfite + Succinate  (cytosol)
   Genes: ECP03047773_RS20540

6. FMN-dependent monooxygenase taurine (TFMO2)
   Reduced FMN + O2 + Taurine -> Aminoacetaldehyde + FMN + H2O + H+ + Sulfite  (cytosol)
   Genes: ECP03047773_RS17850

7. AMP,sulfite:thioredoxin-disulfide oxidoreductase(adenosine-5-phosphosulfate-forming) (PAAMOR), EC 1.8.4.10
   H2O + Phosphoadenosine phosphosulfate + Reduced thioredoxin -> AMP + 2 H+ + phosphate + Sulfite + Oxidized thioredoxin  (cytosol)
   Genes: unknown gene and ECP03047773_RS08395

8. Thioredoxin reductase (EC 1.8.1.9) (TRDRr)
   H+ + NADPH + Oxidized thioredoxin <-> NADP+ + Reduced thioredoxin  (cytosol)
   Genes: ECP03047773_RS18085

Genes: 1116165.3.3295_12.peg, ECP03047773_RS08395, ECP03047773_RS08450, ECP03047773_RS08445, 1116165.3.3296_14.peg, 1116165.3.3297_15.peg, ECP03047773_RS20540, ECP03047773_RS17850, ECP03047773_RS05285, ECP03047773_RS18085